Oxford Tomato Core Model (ljs1002/Shameer-et-al-Predicting-metabolism-during-growth-by-osmotic-cell-expansion): colanic acid building blocks biosynthesis
Organism: an organism or community that the file does not name
4 reactions.

reaction | equation | compartment | EC | gene rule | PMID
MANNPISOM_RXN_c: MANNPISOM-RXN:Mannose-6-phosphate isomerase | FRUCTOSE-6P <-> MANNOSE-6P | cytoplasm | 5.3.1.8 | - | -
2.7.7.13_RXN_c: 2.7.7.13-RXN:Mannose-1-phosphate guanylyltransferase | 0.65 GTP + MANNOSE-1P + 0.35 aGTP + H+ -> GDP-MANNOSE + 0.35 aPPI + 0.65 PPi | cytoplasm | 2.7.7.13 | - | -
GLUC1PURIDYLTRANS_RXN_c: GLUC1PURIDYLTRANS-RXN:UTP--glucose-1-phosphate uridylyltransferase | 0.85 H+ + GLC-1-P + 0.5 aUTP + 0.5 UTP <-> 0.35 aPPI + 0.65 PPi + UDP_GLUCOSE | cytoplasm | 2.7.7.9 | - | -
UGD_RXN_c: UGD-RXN:NIL | H2O + UDP_GLUCOSE + 2 NAD -> UDP-GLUCURONATE + 2 NADH + 3 H+ | cytoplasm | 1.1.1.22 | - | -